Cardiolipin Biosynthesis CL(a-13:0/i-20:0/i-20:0/i-24:0)[rac] (SMP0477699)

Organism: Homo sapiens
Category: Metabolite Pathway / Metabolic

Reactions among these elements
1. Dihydroxyacetone phosphate + NADH => Glycerol 3-phosphate + NAD; enzyme: Glycerol-3-phosphate dehydrogenase [NAD(+)], cytoplasmic (GPD1)
2. Anteisotridecanoyl-CoA + Glycerol 3-phosphate => Coenzyme A + LysoPA(a-13:0/0:0); enzyme: Glycerol-3-phosphate acyltransferase (GPAM)
3. LysoPA(a-13:0/0:0) + Isoeicosanoyl-CoA => PA(a-13:0/i-20:0) + Coenzyme A; enzyme: 1-Acyl-sn-glycerol-3-phosphate acyltransferase epsilon (AGPAT5)
4. Cytidine triphosphate + PA(a-13:0/i-20:0) => Pyrophosphate + CDP-DG(a-13:0/i-20:0); enzyme: Phosphatidate cytidylyltransferase 2 (CDS2)
5. CDP-DG(a-13:0/i-20:0) + Glycerol 3-phosphate => PGP(a-13:0/i-20:0) + Cytidine monophosphate; enzyme: CDP-diacylglycerol--glycerol-3-phosphate 3-phosphatidyltransferase, mitochondrial (PGS1)

Proteins
Glycerol-3-phosphate dehydrogenase [NAD(+)], cytoplasmic (GPD1, P21695); 1-Acyl-sn-glycerol-3-phosphate acyltransferase epsilon (AGPAT5, Q9NUQ2); Phosphatidate cytidylyltransferase 2 (CDS2, O95674); CDP-diacylglycerol--glycerol-3-phosphate 3-phosphatidyltransferase, mitochondrial (PGS1, Q32NB8); Phosphatidylglycerophosphatase and protein-tyrosine phosphatase 1 (PTPMT1, Q8WUK0); Cardiolipin synthase (CRLS1, Q9UJA2); Glycerol-3-phosphate acyltransferase

Genes in the diagram
GPAM

Metabolites
Anteisotridecanoyl-CoA; CDP-DG(a-13:0/i-20:0); CDP-DG(i-20:0/i-24:0); Coenzyme A; Cytidine monophosphate; Cytidine triphosphate; Dihydroxyacetone phosphate; Glycerol 3-phosphate; Hydrogen Ion; Isoeicosanoyl-CoA; LysoPA(a-13:0/0:0); NAD; NADH; PA(a-13:0/i-20:0); PG(16:0/16:0); PGP(a-13:0/i-20:0); Phosphate; Pyrophosphate; Water

Description
Cardiolipin (CL) is an important component of the inner mitochondrial membrane where it constitutes about 20% of the total lipid composition. It is essential for the optimal function of numerous enzymes that are involved in mitochondrial energy metabolism (Wikipedia). Cardiolipin biosynthesis occurs mainly in the mitochondria, but there also exists an alternative synthesis route for CDP-diacylglycerol that takes place in the endoplasmic reticulum. This second route may supplement this pathway. All membrane-localized enzymes are coloured dark green in the image. First, dihydroxyacetone phosphate (or glycerone phosphate) from glycolysis is used by the cytosolic enzyme glycerol-3-phosphate dehydrogenase [NAD(+)] to synthesize sn-glycerol 3-phosphate. Second, the mitochondrial outer membrane enzyme glycerol-3-phosphate acyltransferase esterifies an acyl-group to the sn-1 position of sn-glycerol 3-phosphate to form 1-acyl-sn-glycerol 3-phosphate (lysophosphatidic acid or LPA). Third, the enzyme 1-acyl-sn-glycerol-3-phosphate acyltransferase converts LPA into phosphatidic acid (PA or 1,2-diacyl-sn-glycerol 3-phosphate) by esterifying an acyl-group to the sn-2 position of the glycerol backbone. PA is then transferred to the inner mitochondrial membrane to continue cardiolipin synthesis. Fourth, magnesium-dependent phosphatidate cytidylyltransferase catalyzes the conversion of PA into CDP-diacylglycerol. Fifth, CDP-diacylglycerol--glycerol-3-phosphate 3-phosphatidyltransferase synthesizes phosphatidylglycerophosphate (PGP). Sixth, phosphatidylglycerophosphatase and protein-tyrosine phosphatase dephosphorylates PGP to form phosphatidylglycerol (PG). Last, cardiolipin synthase catalyzes the synthesis of cardiolipin by transferring a phosphatidyl group from a second CDP-diacylglycerol to PG. It requires a divalent metal cation cofactor.

References
PMID 16678169, PMID 21173190, PMID 22409430, PMID 16460752, PMID 24549054, PMID 7772607, PMID 14702039, PMID 17974005